Glyoxylate and dicarboxylate metabolism in Megamonas funiformis
Subsystem of 437897.0 (lanl/friendlyNets), a genome-scale metabolic model of Megamonas funiformis. It holds 7 reactions and 8 genes.
The model file names no subsystems; reactions are grouped by the subsystem or pathway that their identifiers have in BiGG, VMH, KEGG or MetaCyc, so a group may be only a fragment of its pathway.

- NAD + Glycerate <=> Tartronate semialdehyde + NADH + H+ in the cytosol. (R)-Glycerate:NAD+ oxidoreductase (EC 1.1.1.60), encoded by QIB61004.1.
- NADP + Glycerate <=> NADPH + H+ + Tartronate semialdehyde in the cytosol. (R)-Glycerate:NADP+ oxidoreductase (EC 1.1.1.60), encoded by QIB61004.1.
- Tartrate => H2O + Oxaloacetate in the cytosol. (R,R)-tartrate hydro-lyase (oxaloacetate-forming) (EC 4.2.1.32), encoded by QIB60555.1 or QIB60554.1.
- 4-Hydroxy-2-oxoglutarate <=> Pyruvate + Glyoxalate in the cytosol. 4-hydroxy-2-oxoglutarate glyoxylate-lyase (pyruvate-forming) (EC 4.1.3.16, 4.1.3.42), encoded by QIB59180.1 and QIB59180.1.
- 2 Glyoxalate + H+ => CO2 + Tartronate semialdehyde in the cytosol. glyoxylate carboxy-lyase (dimerizing; tartronate-semialdehyde-forming) (EC 4.1.1.47), no gene assigned.
- 2-Phosphoglycolate + H2O => Phosphate + Glycolate in the cytosol. 2-Phosphoglycolate phosphohydrolase (EC 3.1.3.18), encoded by QIB61150.1 or QIB61040.1 or QIB60711.1.
- Glycolate + O2 => Glyoxalate + H2O2 in the cytosol. Glycolate:oxygen 2-oxidoreductase (EC 1.1.3.15), encoded by QIB59593.1.